L-lysine biosynthesis III in an organism or community that the file does not name
Subsystem of GCA_001025215.1 (dienerlab/2026_strain_course), a genome-scale metabolic model of an organism or community that the file does not name. It holds 6 reactions and 4 genes.

- H+ + meso-2,6-Diaminopimelate → CO2 + L-Lysine in the cytosol. meso-2,6-diaminoheptanedioate carboxy-lyase (L-lysine-forming) (EC 4.1.1.20), encoded by AP012330_1_1558.
- ATP + L-Aspartate ⇌ ADP + 4-Phospho-L-aspartate in the cytosol. ATP:L-aspartate 4-phosphotransferase (EC 2.7.2.4), no gene assigned.
- Phosphate + NADP + L-Aspartate4-semialdehyde ⇌ H+ + NADPH + 4-Phospho-L-aspartate in the cytosol. L-Aspartate-4-semialdehyde:NADP+ oxidoreductase (phosphorylating) (EC 1.2.1.11), encoded by AP012330_1_146.
- Pyruvate + L-Aspartate4-semialdehyde → H2O + H+ + (2S,4S)-4-Hydroxy-2,3,4,5-tetrahydrodipicolinate in the cytosol. L-Aspartate-4-semialdehyde hydro-lyase (adding pyruvate and cyclizing) (EC 4.3.3.7), encoded by AP012330_1_1424.
- H+ + NADH + (2S,4S)-4-Hydroxy-2,3,4,5-tetrahydrodipicolinate → H2O + NAD + tetrahydrodipicolinate in the cytosol. 2,3,4,5-Tetrahydrodipicolinate:NAD+ oxidoreductase (EC 1.17.1.8), encoded by AP012330_1_1427.
- H+ + NADPH + (2S,4S)-4-Hydroxy-2,3,4,5-tetrahydrodipicolinate → H2O + NADP + tetrahydrodipicolinate in the cytosol. 2,3,4,5-Tetrahydrodipicolinate:NADP+ oxidoreductase (EC 1.17.1.8), encoded by AP012330_1_1427.